SRR9222461.asm1 (Gibbons-Lab/2021_microbiome_course_data): Glycine, serine and threonine metabolism
Organism: an organism or community that the file does not name
3 reactions and 4 genes.
The model file names no subsystems; reactions are grouped by the subsystem or pathway that their identifiers have in BiGG, VMH, KEGG or MetaCyc, so a group may be only a fragment of its pathway.

reaction | equation | compartment | EC | gene rule | PMID
CHOLD3 | Choline + NADP+ → Betaine aldehyde + H+ + NADPH | cytosol | - | k141_31_9 or k141_91_58 | -
SERR: Serine racemase | L-Serine ⇌ D-Serine | cytosol | 5.1.1.10, 5.1.1.18 | k141_15_26 | -
SER_AL: L-serine ammonia-lyase | L-Serine → H+ + Ammonia + Pyruvate | cytosol | 4.3.1.15, 4.3.1.17, 4.3.1.19 | k141_133_79 | -